One subsystem of AGORA2 Enterococcus faecium E1258, a genome-scale metabolic model of Enterococcus faecium E1258, version 2.01: 9 reactions and 13 genes.

1. 1,4-beta-D-Glucan glucohydrolase, EC 3.2.1.21
   cellobiose + H2O → 2 D-glucose  (cytosol)
   Genes: OGW_RS12155 or OGW_RS07245 or OGW_RS08875 or OGW_RS07260 or OGW_RS13325 or OGW_RS16530
   MetaNetX MNXR6106

2. beta-glucosidase (methyl-alpha-D-glucoside), EC 3.2.1.21
   H2O + alpha-Methyl-D-glucoside ⇌ D-glucose + methanol  (cytosol)
   Genes: OGW_RS08875 or OGW_RS07245 or OGW_RS12155 or OGW_RS13325 or OGW_RS16530 or OGW_RS07260
   MetaNetX MNXR94312

3. beta-glucosidase, EC 3.2.1.21
   H2O + beta-Methylglucoside ⇌ D-glucose + methanol  (cytosol)
   Genes: OGW_RS08875 or OGW_RS12155 or OGW_RS07245 or OGW_RS16530 or OGW_RS13325 or OGW_RS07260
   MetaNetX MNXR94313

4. Maltose phosphorylase, EC 2.4.1.8
   Maltose + phosphate ⇌ beta D-Glucose 1-phosphate + D-glucose  (cytosol)
   Genes: (OGW_RS12925 or OGW_RS17665 or OGW_RS18765) and (OGW_RS18765 or OGW_RS17665 or OGW_RS12925)
   MetaNetX MNXR93724

5. alpha,alpha-Trehalose:orthophosphate beta-D-glucosyltransferase, EC 2.4.1.64
   phosphate + Trehalose ⇌ beta D-Glucose 1-phosphate + D-glucose  (cytosol)
   Genes: (OGW_RS12925 or OGW_RS18765 or OGW_RS17665) and (OGW_RS17665 or OGW_RS18765 or OGW_RS12925)
   MetaNetX MNXR93767

6. Alpha-Glucosidase, EC 3.2.1.20
   H2O + Maltose → 2 D-glucose  (cytosol)
   Genes: OGW_RS10545
   KEGG R00028; MetaNetX MNXR101350

7. maltose-6-phosphate hydrolase, EC 3.2.1.122
   H2O + Maltose 6-phosphate → D-Glucose 6-phosphate + D-glucose  (cytosol)
   Genes: OGW_RS12525
   MetaNetX MNXR93691

8. maltose O-acetyltransferase, EC 2.3.1.79
   Acetyl-CoA + Maltose ⇌ Acetyl-maltose + CoA  (cytosol)
   Genes: OGW_RS13955
   MetaNetX MNXR3392

9. trehalose-6-phosphate hydrolase, EC 3.2.1.93
   H2O + alpha,alpha-Trehalose 6-phosphate → D-Glucose 6-phosphate + D-glucose  (cytosol)
   Genes: OGW_RS12735
   MetaNetX MNXR93690

Subsystem: Starch and sucrose metabolism